# Biosynthesis of secondary metabolites - Pseudomonas kurunegalensis (part 2 of 3)
KEGG pathway pkk01110
Organism: Pseudomonas kurunegalensis (Prokaryotes > Bacteria > other Gammaproteobacteria > Pseudomonas)
Genes are placed on KEGG's reference pathway by orthology. The organism may not use every step.

Lysine biosynthesis, DAP aminotransferase pathway, aspartate => lysine (module M00527, partly present)
Step 5: 2,3,4,5-Tetrahydrodipicolinate <=> LL-2,6-Diaminoheptanedioate. Reaction R07613. No gene is listed for this step.
Step 6: LL-2,6-Diaminoheptanedioate <=> meso-2,6-Diaminoheptanedioate (R02735, EC 5.1.1.7). Catalysed by diaminopimelate epimerase: dapF (QQ992_27150).
Step 7: meso-2,6-Diaminoheptanedioate <=> L-Lysine. meso-2,6-Diaminoheptanedioate <=> L-Lysine + CO2 (R00451, EC 4.1.1.20). Catalysed by diaminopimelate decarboxylase: lysA (QQ992_08315), lysA (QQ992_27145).

Trehalose biosynthesis, D-glucose-1P => trehalose (module M00565, partly present)
Step 1: D-Glucose 1-phosphate <=> ADP-glucose. Reaction R00948. No gene is listed for this step.
Step 2: ADP-glucose <=> Amylose. ADP-glucose + Amylose <=> ADP + Amylose (R02421, EC 2.4.1.21). Catalysed by starch synthase: glgA (QQ992_18715).
Step 3: Amylose <=> Starch (R02110, EC 2.4.1.18). Catalysed by 1,4-alpha-glucan branching enzyme: glgB (QQ992_18755).
Step 4: Starch <=> Maltodextrin. Starch + n H2O <=> (n+1) Maltodextrin (R11261, EC 3.2.1.68). Catalysed by isoamylase: glgX (QQ992_18740).
Step 5: Maltodextrin <=> 1-alpha-D-[(1->4)-alpha-D-Glucosyl](n-1)-alpha-D-glucopyranoside (R01824, EC 5.4.99.15). Catalysed by (1->4)-alpha-D-glucan 1-alpha-D-glucosylmutase: QQ992_18730.
Step 6: 1-alpha-D-[(1->4)-alpha-D-Glucosyl](n-1)-alpha-D-glucopyranoside <=> alpha,alpha-Trehalose. 1-alpha-D-[(1->4)-alpha-D-Glucosyl](n-1)-alpha-D-glucopyranoside + H2O <=> alpha,alpha-Trehalose + Maltodextrin (R11256, EC 3.2.1.141). Catalysed by maltooligosyltrehalose trehalohydrolase: treZ (QQ992_18720).

Ornithine-ammonia cycle (module M00978, partly present)
Step 1: Ammonia <=> L-Glutamine. ATP + L-Glutamate + Ammonia <=> ADP + Orthophosphate + L-Glutamine (R00253, EC 6.3.1.2). Catalysed by glutamine synthetase: QQ992_08850, glnT (QQ992_10845), QQ992_13325, QQ992_20320, QQ992_20925, glnA (QQ992_26175), QQ992_26915, QQ992_26920, QQ992_27510.
Step 2: L-Glutamine <=> Carbamoyl phosphate. 2 ATP + L-Glutamine + HCO3- + H2O <=> 2 ADP + Orthophosphate + L-Glutamate + Carbamoyl phosphate (R00575, EC 6.3.5.5). Catalysed by carbamoyl-phosphate synthase large subunit: carB (QQ992_24465); carbamoyl-phosphate synthase small subunit: carA (QQ992_24470).
Step 3: Carbamoyl phosphate <=> L-Citrulline. Carbamoyl phosphate + L-Ornithine <=> Orthophosphate + L-Citrulline (R01398, EC 2.1.3.3). Catalysed by ornithine carbamoyltransferase: QQ992_05285, argF (QQ992_22425).
Step 4: L-Citrulline <=> N-(L-Arginino)succinate. ATP + L-Citrulline + L-Aspartate <=> AMP + Diphosphate + N-(L-Arginino)succinate (R01954, EC 6.3.4.5). Catalysed by argininosuccinate synthase: QQ992_22380.
Step 5: N-(L-Arginino)succinate <=> L-Arginine. N-(L-Arginino)succinate <=> Fumarate + L-Arginine (R01086, EC 4.3.2.1). Catalysed by argininosuccinate lyase: argH (QQ992_00745).
Step 6: L-Arginine <=> CO2 + Ammonia. Reaction R13308. No gene is listed for this step.

Pantothenate biosynthesis, valine/L-aspartate => pantothenate (module M00119, partly present)
Step 1: L-Valine <=> 3-Methyl-2-oxobutanoic acid. Reaction R01214 (QQ992_11720), as in step 5 of module M00019.
Step 2: 3-Methyl-2-oxobutanoic acid <=> 2-Dehydropantoate. 5,10-Methylenetetrahydrofolate + 3-Methyl-2-oxobutanoic acid + H2O <=> Tetrahydrofolate + 2-Dehydropantoate (R01226, EC 2.1.2.11). Catalysed by 3-methyl-2-oxobutanoate hydroxymethyltransferase: panB (QQ992_24330).
Step 3: 2-Dehydropantoate <=> (R)-Pantoate. (R)-Pantoate + NADP+ <=> 2-Dehydropantoate + NADPH + H+ (R02472, EC 1.1.1.169). Catalysed by 2-dehydropantoate 2-reductase: QQ992_09505, QQ992_23265.
Step 4: New starting compound: L-Aspartate <=> beta-Alanine. Reaction R00489. No gene is listed for this step.
Step 5: (R)-Pantoate + beta-Alanine <=> Pantothenate. ATP + (R)-Pantoate + beta-Alanine <=> AMP + Diphosphate + Pantothenate (R02473, EC 6.3.2.1). Catalysed by pantoate--beta-alanine ligase: panC (QQ992_24335).

C10-C20 isoprenoid biosynthesis, bacteria (module M00364, partly present)
Step 1: Dimethylallyl diphosphate + Isopentenyl diphosphate <=> Geranyl diphosphate. Dimethylallyl diphosphate + Isopentenyl diphosphate <=> Diphosphate + Geranyl diphosphate (R01658, EC 2.5.1.1). Catalysed by geranylgeranyl diphosphate synthase, type II: ispA (QQ992_02940).
Step 2: Geranyl diphosphate + Isopentenyl diphosphate <=> trans,trans-Farnesyl diphosphate. Geranyl diphosphate + Isopentenyl diphosphate <=> Diphosphate + trans,trans-Farnesyl diphosphate (R02003, EC 2.5.1.10). Catalysed by geranylgeranyl diphosphate synthase, type II: ispA.
Step 3: trans,trans-Farnesyl diphosphate + Isopentenyl diphosphate <=> Geranylgeranyl diphosphate. trans,trans-Farnesyl diphosphate + Isopentenyl diphosphate <=> Diphosphate + Geranylgeranyl diphosphate (R02061, EC 2.5.1.29). Catalysed by geranylgeranyl diphosphate synthase, type II: ispA.

Zeaxanthin biosynthesis, lycopene => beta-carotene => zeaxanthin (module M01045, partly present)
Step 1: Lycopene <=> gamma-Carotene. Reaction R05341. No gene is listed for this step.
Step 2: gamma-Carotene <=> beta-Carotene. Reaction R03824. No gene is listed for this step.
Step 3: beta-Carotene <=> beta-Cryptoxanthin. beta-Carotene + 2 Reduced ferredoxin + H+ + Oxygen <=> beta-Cryptoxanthin + 2 Oxidized ferredoxin + H2O (R07558, EC 1.14.15.24). Catalysed by beta-carotene 3-hydroxylase: QQ992_13090.
Step 4: beta-Cryptoxanthin <=> Zeaxanthin. beta-Cryptoxanthin + 2 Reduced ferredoxin + H+ + Oxygen <=> Zeaxanthin + 2 Oxidized ferredoxin + H2O (R07559, EC 1.14.15.24). Catalysed by beta-carotene 3-hydroxylase: QQ992_13090.

Further reactions
  3-Oxo-OPC8-CoA <=> OPC6-CoA. OPC6-CoA + Acetyl-CoA <=> CoA + 3-Oxo-OPC8-CoA (R07891, EC 2.3.1.16). Catalysed by acetyl-CoA acyltransferase: fadA (QQ992_08610).
  3-Oxo-OPC6-CoA <=> OPC4-CoA. OPC4-CoA + Acetyl-CoA <=> CoA + 3-Oxo-OPC6-CoA (R07895, EC 2.3.1.16). Catalysed by acetyl-CoA acyltransferase: fadA.
  3-Oxo-OPC4-CoA <=> (+)-7-Isojasmonic acid CoA. (+)-7-Isojasmonic acid CoA + Acetyl-CoA <=> CoA + 3-Oxo-OPC4-CoA (R07899, EC 2.3.1.16). Catalysed by acetyl-CoA acyltransferase: fadA.
  Acetyl-CoA <=> Acetoacetyl-CoA. 2 Acetyl-CoA <=> CoA + Acetoacetyl-CoA (R00238, EC 2.3.1.16, 2.3.1.9). Catalysed by acetyl-CoA C-acetyltransferase: QQ992_03245, QQ992_09070, QQ992_15975, QQ992_23940; acetyl-CoA acyltransferase: fadA.
  (S)-3-Hydroxy-3-methylglutaryl-CoA <=> (R)-Mevalonate. (R)-Mevalonate + CoA + 2 NAD+ <=> (S)-3-Hydroxy-3-methylglutaryl-CoA + 2 NADH + 2 H+ (R02081, EC 1.1.1.88). Catalysed by hydroxymethylglutaryl-CoA reductase: QQ992_15180.
  trans-Anhydromevalonate 5-phosphate <=> Isopentenyl phosphate. trans-Anhydromevalonate 5-phosphate <=> Isopentenyl phosphate + CO2 (R12895, EC 4.1.1.126). Catalysed by flavin prenyltransferase: ubiX.
  2-Phosphoglycolate <=> Glycolate. 2-Phosphoglycolate + H2O <=> Glycolate + Orthophosphate (R01334, EC 3.1.3.18). Catalysed by phosphoglycolate phosphatase: QQ992_00235, QQ992_02360, QQ992_07695.
  Glycolate + Oxygen <=> Glyoxylate + Hydrogen peroxide (R00475, EC 1.1.3.15). Catalysed by glycolate dehydrogenase FAD-linked subunit: glcD (QQ992_15925); glycolate dehydrogenase FAD-binding subunit: glcE (QQ992_15930); glycolate dehydrogenase iron-sulfur subunit: glcF (QQ992_15935).
  Hydrogen peroxide <=> Oxygen. 2 Hydrogen peroxide <=> Oxygen + 2 H2O (R00009, EC 1.11.1.6). Catalysed by catalase: katE (QQ992_00345), QQ992_02715, QQ992_14235, QQ992_17375.
  Glycine <=> L-Serine. 5,10-Methylenetetrahydrofolate + Glycine + H2O <=> Tetrahydrofolate + L-Serine (R00945, EC 2.1.2.1). Catalysed by glycine hydroxymethyltransferase: QQ992_01580, glyA (QQ992_03700).
  Hydroxypyruvate <=> D-Glycerate. D-Glycerate + NAD+ <=> Hydroxypyruvate + NADH + H+ (R01388, EC 1.1.1.29, 1.1.1.81). Catalysed by glycerate dehydrogenase: QQ992_04240; glyoxylate/hydroxypyruvate/2-ketogluconate reductase: QQ992_23720.
  Hydroxypyruvate <=> D-Glycerate. D-Glycerate + NADP+ <=> Hydroxypyruvate + NADPH + H+ (R01392, EC 1.1.1.79, 1.1.1.81). Catalysed by glyoxylate/hydroxypyruvate/2-ketogluconate reductase: QQ992_23720.
  Glycine <=> Ammonia. Glycine + Tetrahydrofolate + NAD+ <=> 5,10-Methylenetetrahydrofolate + Ammonia + CO2 + NADH + H+ (R01221, EC 1.4.1.27). Catalysed by glycine cleavage system P protein (glycine dehydrogenase): gcvP (QQ992_05200), gcvP (QQ992_26960); dihydrolipoyl dehydrogenase: lpdA (QQ992_19305), lpdA (QQ992_20345), lpdA (QQ992_27845); glycine cleavage system T protein (aminomethyltransferase): gcvT (QQ992_05190), gcvT (QQ992_26970); glycine cleavage system H protein: gcvH (QQ992_05205), gcvH (QQ992_26965).
  Demethylmenaquinol <=> Menaquinol. Demethylmenaquinol + S-Adenosyl-L-methionine <=> Menaquinol + S-Adenosyl-L-homocysteine (R09736, EC 2.1.1.163). Catalysed by demethylmenaquinone methyltransferase / 2-methoxy-6-polyprenyl-1,4-benzoquinol methylase: ubiE.
  D-Fructose 6-phosphate <=> D-Mannose 6-phosphate. D-Mannose 6-phosphate <=> D-Fructose 6-phosphate (R00772, EC 5.3.1.8). Catalysed by mannose-1-phosphate guanylyltransferase / mannose-6-phosphate isomerase: QQ992_23650.
  D-Mannose 6-phosphate <=> D-Mannose 1-phosphate (R01818, EC 5.4.2.8). Catalysed by phosphomannomutase / phosphoglucomutase: QQ992_27465.
  D-Mannose 1-phosphate <=> GDP-mannose. GTP + D-Mannose 1-phosphate <=> Diphosphate + GDP-mannose (R00885, EC 2.7.7.13). Catalysed by mannose-1-phosphate guanylyltransferase / mannose-6-phosphate isomerase: QQ992_23650.
  Anthraniloyl-CoA <=> 2-Methylquinolin-4-ol. Anthraniloyl-CoA + 2 Malonyl-CoA <=> 2-Methylquinolin-4-ol + 3 CO2 + 3 CoA (R12049, EC 2.3.1.-). Catalysed by acyl carrier protein: acpP (QQ992_07735).
  Indoleglycerol phosphate <=> Indole. Indoleglycerol phosphate <=> Indole + D-Glyceraldehyde 3-phosphate (R02340, EC 4.2.1.20). Catalysed by tryptophan synthase alpha chain: trpA; tryptophan synthase beta chain: trpB.
  L-Methionine <=> S-Adenosyl-L-methionine. Orthophosphate + Diphosphate + S-Adenosyl-L-methionine <=> ATP + L-Methionine + H2O (R00177, EC 2.5.1.6). Catalysed by S-adenosylmethionine synthetase: metK (QQ992_25775).
  L-4-Hydroxyphenylglycine + L-Arginine + L-Serine <=> Nocardicin G. 5 ATP + 3 L-4-Hydroxyphenylglycine + L-Arginine + L-Serine + H2O <=> 5 AMP + 5 Diphosphate + Nocardicin G + L-4-Hydroxyphenylglycyl-L-arginine (R10880). Catalysed by MbtH protein: QQ992_16155.
  L-Tryptophan <=> Tryptamine. L-Tryptophan <=> Tryptamine + CO2 (R00685, EC 4.1.1.105, 4.1.1.28). Catalysed by aromatic-L-amino-acid/L-tryptophan decarboxylase: QQ992_16400.
  N6-Hydroxy-L-lysine <=> N6-Acetyl-N6-hydroxy-L-lysine. Acetyl-CoA + N6-Hydroxy-L-lysine <=> CoA + N6-Acetyl-N6-hydroxy-L-lysine (R03168, EC 2.3.1.102). Catalysed by acetyl CoA:N6-hydroxylysine acetyl transferase: QQ992_19545.
  alpha-Carotene <=> Zeinoxanthin. alpha-Carotene + 2 Reduced ferredoxin + H+ + Oxygen <=> Zeinoxanthin + 2 Oxidized ferredoxin + H2O (R07530, EC 1.14.15.24). Catalysed by beta-carotene 3-hydroxylase: QQ992_13090.
  Canthaxanthin <=> Phoenicoxanthin. Canthaxanthin + 2 Reduced ferredoxin + H+ + Oxygen <=> Phoenicoxanthin + 2 Oxidized ferredoxin + H2O (R07568, EC 1.14.15.24). Catalysed by beta-carotene 3-hydroxylase: QQ992_13090.
  Phoenicoxanthin <=> Astaxanthin. Phoenicoxanthin + 2 Reduced ferredoxin + H+ + Oxygen <=> Astaxanthin + 2 Oxidized ferredoxin + H2O (R07572, EC 1.14.15.24). Catalysed by beta-carotene 3-hydroxylase: QQ992_13090.
  L-Arogenate <=> L-Phenylalanine. L-Arogenate <=> L-Phenylalanine + H2O + CO2 (R00691, EC 4.2.1.51). Catalysed by chorismate mutase / prephenate dehydratase: pheA.
  3-Dehydroshikimate <=> 3,4-Dihydroxybenzoate. 3-Dehydroshikimate <=> 3,4-Dihydroxybenzoate + H2O (R01627, EC 4.2.1.118). Catalysed by 3-dehydroshikimate dehydratase: QQ992_21010; 3-dehydroshikimate dehydratase: QQ992_16390.
  L-Glutamate + L-Cysteine => gamma-L-Glutamyl-L-cysteine. ATP + L-Glutamate + L-Cysteine <=> ADP + Orthophosphate + gamma-L-Glutamyl-L-cysteine (R00894, EC 6.3.2.2). Catalysed by glutamate---cysteine ligase: gshA (QQ992_01090).
  trans,trans-Farnesyl diphosphate <=> di-trans,poly-cis-Undecaprenyl diphosphate. trans,trans-Farnesyl diphosphate + 8 Isopentenyl diphosphate <=> di-trans,poly-cis-Undecaprenyl diphosphate + 8 Diphosphate (R06447, EC 2.5.1.31). Catalysed by undecaprenyl diphosphate synthase: uppS (QQ992_06070).
  trans,trans-Farnesyl diphosphate <=> all-trans-Octaprenyl diphosphate. trans,trans-Farnesyl diphosphate + 5 Isopentenyl diphosphate <=> all-trans-Octaprenyl diphosphate + 5 Diphosphate (R09248, EC 2.5.1.90). Catalysed by octaprenyl-diphosphate synthase: QQ992_03780.
  Acyl-carrier protein + Malonyl-CoA <=> Malonyl-[acyl-carrier protein]. Malonyl-CoA + Acyl-carrier protein <=> CoA + Malonyl-[acyl-carrier protein] (R01626, EC 2.3.1.39). Catalysed by [acyl-carrier-protein] S-malonyltransferase: fabD (QQ992_07725).
  Acetyl-CoA <=> Malonyl-CoA. ATP + Acetyl-CoA + HCO3- <=> ADP + Orthophosphate + Malonyl-CoA (R00742, EC 6.4.1.2). Catalysed by acetyl-CoA carboxylase, biotin carboxylase subunit: accC (QQ992_03130); acetyl-CoA carboxylase carboxyl transferase subunit alpha: QQ992_06130; acetyl-CoA carboxylase carboxyl transferase subunit beta: accD (QQ992_07960); acetyl-CoA carboxylase biotin carboxyl carrier protein: accB (QQ992_03135).
  Acetaldehyde <=> Acetate. Acetaldehyde + NAD+ + H2O <=> Acetate + NADH + H+ (R00710, EC 1.2.1.3). Catalysed by aldehyde dehydrogenase (NAD+): QQ992_12685.
  Acetate <=> Acetyl-CoA. ATP + Acetate + CoA <=> AMP + Diphosphate + Acetyl-CoA (R00235, EC 6.2.1.1). Catalysed by acetyl-CoA synthetase: QQ992_09060, acs (QQ992_20610), acs (QQ992_24345).
  Propanoyl-CoA + Acetyl-CoA <=> 2-Methylacetoacetyl-CoA. Propanoyl-CoA + Acetyl-CoA <=> CoA + 2-Methylacetoacetyl-CoA (R00927, EC 2.3.1.16). Catalysed by acetyl-CoA acyltransferase: fadA.
  cis-beta-D-Glucosyl-2-hydroxycinnamate <=> cis-2-Hydroxycinnamate. cis-beta-D-Glucosyl-2-hydroxycinnamate + H2O <=> cis-2-Hydroxycinnamate + D-Glucose (R04998, EC 3.2.1.21). Catalysed by beta-glucosidase: bglX (QQ992_22810).
  Acetaldehyde <=> Acetate. Acetaldehyde + NADP+ + H2O <=> Acetate + NADPH + H+ (R00711, EC 1.2.1.-). Catalysed by aldehyde dehydrogenase: QQ992_01955, QQ992_03065, QQ992_15225.
  Malonyl-CoA <=> Dodecanoyl-[acyl-carrier protein]. Malonyl-CoA + Acetyl-CoA <=> Dodecanoyl-[acyl-carrier protein] (R11671). Catalysed by 3-oxoacyl-[acyl-carrier protein] reductase: QQ992_03240, QQ992_07400, fabG (QQ992_07730), QQ992_10815; [acyl-carrier-protein] S-malonyltransferase: fabD.
  4-Hydroxybenzoyl-CoA <=> 4-Hydroxybenzoate. 4-Hydroxybenzoyl-CoA + H2O <=> 4-Hydroxybenzoate + CoA (R01301, EC 3.1.2.23). Catalysed by 4-hydroxybenzoyl-CoA thioesterase: ybgC (QQ992_21485).
  L-Aspartate <=> Oxaloacetate. L-Aspartate + 2-Oxoglutarate <=> Oxaloacetate + L-Glutamate (R00355, EC 2.6.1.1). Catalysed by aspartate aminotransferase: QQ992_12890, QQ992_14555, QQ992_15870.
  Oxaloacetate <=> Phosphoenolpyruvate. ATP + Oxaloacetate <=> ADP + Phosphoenolpyruvate + CO2 (R00341, EC 4.1.1.49). Catalysed by phosphoenolpyruvate carboxykinase (ATP): QQ992_01140.
  Pyruvate <=> Phosphoenolpyruvate. ATP + Pyruvate + H2O <=> AMP + Phosphoenolpyruvate + Orthophosphate (R00199, EC 2.7.9.2). Catalysed by pyruvate, water dikinase: ppsA (QQ992_08340).
  Pyruvate <=> Phosphoenolpyruvate. ATP + Pyruvate <=> ADP + Phosphoenolpyruvate (R00200, EC 2.7.1.40). Catalysed by pyruvate kinase: pyk (QQ992_19845), pyk (QQ992_23040).
  Pyruvate <=> Acetyl-CoA. Pyruvate + CoA + NAD+ <=> Acetyl-CoA + CO2 + NADH + H+ (R00209, EC 1.2.1.104). Catalysed by pyruvate dehydrogenase E1 component: aceE (QQ992_01670); dihydrolipoyl dehydrogenase: lpdA; pyruvate dehydrogenase E2 component (dihydrolipoyllysine-residue acetyltransferase): aceF (QQ992_01665), QQ992_03105.
  4-Coumarate <=> 4-Hydroxystyrene. 4-Coumarate <=> 4-Hydroxystyrene + CO2 (R02952, EC 4.1.1.102). Catalysed by flavin prenyltransferase: ubiX.
  Sinapyl alcohol <=> Syringyl lignin (R03919, EC 1.11.1.21). Catalysed by catalase-peroxidase: katG (QQ992_10725).
  3,4-Dihydroxy-L-phenylalanine <=> Dopamine. 3,4-Dihydroxy-L-phenylalanine <=> Dopamine + CO2 (R02080, EC 4.1.1.28). Catalysed by aromatic-L-amino-acid/L-tryptophan decarboxylase: QQ992_16400.
  Dopamine <=> 3,4-Dihydroxyphenylacetaldehyde. Dopamine + H2O + Oxygen <=> 3,4-Dihydroxyphenylacetaldehyde + Ammonia + Hydrogen peroxide (R04300, EC 1.4.3.4). Catalysed by monoamine oxidase: QQ992_15045, QQ992_25855.
  L-Tyrosine <=> 3-(4-Hydroxyphenyl)pyruvate. L-Tyrosine + 2-Oxoglutarate <=> 3-(4-Hydroxyphenyl)pyruvate + L-Glutamate (R00734, EC 2.6.1.1, 2.6.1.57, 2.6.1.9). Catalysed by aspartate aminotransferase: QQ992_12890, QQ992_14555, QQ992_15870; histidinol-phosphate aminotransferase: hisC, QQ992_19455; aromatic-amino-acid transaminase: QQ992_07800, QQ992_11255, QQ992_12800, QQ992_17740.
  L-Tyrosine <=> Tyramine. L-Tyrosine <=> Tyramine + CO2 (R00736, EC 4.1.1.28). Catalysed by aromatic-L-amino-acid/L-tryptophan decarboxylase: QQ992_16400.
  Coniferyl alcohol <=> Guaiacyl lignin (R02596, EC 1.11.1.21). Catalysed by catalase-peroxidase: katG.
  4-Coumaryl alcohol <=> p-Hydroxyphenyl lignin (R04007, EC 1.11.1.21). Catalysed by catalase-peroxidase: katG.
  Dimethylallyl diphosphate <=> tRNA containing 6-isopentenyladenosine. Dimethylallyl diphosphate + tRNA adenine <=> Diphosphate + tRNA containing 6-isopentenyladenosine (R01122, EC 2.5.1.75). Catalysed by tRNA dimethylallyltransferase: miaA (QQ992_25420).
  Dimethylallyl diphosphate <=> 1-Hydroxy-2-methyl-2-butenyl 4-diphosphate. Dimethylallyl diphosphate + 2 Oxidized ferredoxin + H2O <=> 1-Hydroxy-2-methyl-2-butenyl 4-diphosphate + 2 Reduced ferredoxin + 2 H+ (R08210, EC 1.17.7.4). Catalysed by 4-hydroxy-3-methylbut-2-en-1-yl diphosphate reductase: ispH.
  Menaquinone <=> Menaquinol. Menaquinone + H+ + NADH <=> Menaquinol + NAD+ (R02964, EC 1.6.5.2). Catalysed by NAD(P)H dehydrogenase (quinone): QQ992_10590; NAD(P)H dehydrogenase (quinone): wrbA (QQ992_06300).
  2,3-Dihydroxybenzoate <=> Enterochelin. 6 ATP + 3 2,3-Dihydroxybenzoate + 3 L-Serine <=> Enterochelin + 6 AMP + 6 Diphosphate (R07644, EC 6.3.2.14). Catalysed by enterobactin synthetase component D / holo-[acyl-carrier protein] synthase: QQ992_21675.
  Phylloquinol <=> Phylloquinone. Phylloquinone + NADH + H+ <=> Phylloquinol + NAD+ (R03816, EC 1.6.5.2). Catalysed by NAD(P)H dehydrogenase (quinone): QQ992_10590; NAD(P)H dehydrogenase (quinone): wrbA.
  L-Valine <=> 3-Methyl-2-oxobutanoic acid. L-Valine + Pyruvate <=> 3-Methyl-2-oxobutanoic acid + L-Alanine (R01215, EC 2.6.1.66). Catalysed by alanine-synthesizing transaminase: QQ992_07490.
  L-Valine <=> 3-Methyl-2-oxobutanoic acid. L-Valine + H2O + NAD+ <=> 3-Methyl-2-oxobutanoic acid + Ammonia + NADH + H+ (R01434, EC 1.4.1.9). Catalysed by leucine dehydrogenase: QQ992_23800.
  L-Isoleucine <=> (S)-3-Methyl-2-oxopentanoic acid. L-Isoleucine + NAD+ + H2O <=> (S)-3-Methyl-2-oxopentanoic acid + Ammonia + NADH + H+ (R02196, EC 1.4.1.9). Catalysed by leucine dehydrogenase: QQ992_23800.
  2-Oxoglutarate <=> Succinyl-CoA. 2-Oxoglutarate + CoA + NAD+ <=> Succinyl-CoA + CO2 + NADH + H+ (R08549, EC 1.2.1.105). Catalysed by 2-oxoglutarate dehydrogenase E1 component: QQ992_19315; dihydrolipoyl dehydrogenase: lpdA; 2-oxoglutarate dehydrogenase E2 component (dihydrolipoamide succinyltransferase): odhB (QQ992_19310).
  L-Glutamate <=> 2-Oxoglutarate. 2 L-Glutamate + NADP+ <=> L-Glutamine + 2-Oxoglutarate + NADPH + H+ (R00114, EC 1.4.1.13). Catalysed by glutamate synthase (NADPH) large chain: gltB (QQ992_26375); glutamate synthase (NADPH) small chain: QQ992_26370.
  L-Glutamate <=> L-Glutamyl 5-phosphate. ATP + L-Glutamate <=> ADP + L-Glutamyl 5-phosphate (R00239, EC 2.7.2.11). Catalysed by glutamate 5-kinase: proB (QQ992_03800).
  L-Glutamate <=> N-Acetyl-L-glutamate. Acetyl-CoA + L-Glutamate <=> CoA + N-Acetyl-L-glutamate (R00259, EC 2.3.1.1). Catalysed by glutamate N-acetyltransferase / amino-acid N-acetyltransferase: argJ (QQ992_23290); amino-acid N-acetyltransferase: argA (QQ992_26925).
  N-Acetyl-L-glutamate <=> N-Acetyl-L-glutamate 5-phosphate. ATP + N-Acetyl-L-glutamate <=> ADP + N-Acetyl-L-glutamate 5-phosphate (R02649, EC 2.7.2.8). Catalysed by acetylglutamate kinase: argB (QQ992_27470).
  L-Glutamate + L-Aspartate 4-semialdehyde <=> 2-Oxoglutarate + L-2,4-Diaminobutanoate (R06977, EC 2.6.1.76). Catalysed by diaminobutyrate-2-oxoglutarate transaminase: QQ992_19500.
  Uroporphyrinogen I <=> Coproporphyrinogen I. Uroporphyrinogen I <=> Coproporphyrinogen I + 4 CO2 (R04972, EC 4.1.1.37). Catalysed by uroporphyrinogen decarboxylase: hemE.
  Protoporphyrin <=> Magnesium protoporphyrin. ATP + Protoporphyrin + Magnesium cation + H2O <=> ADP + Orthophosphate + Magnesium protoporphyrin + 2 H+ (R03877, EC 6.6.1.1). Catalysed by magnesium chelatase subunit I: QQ992_11745.
  Heme <=> Heme O. Heme + H2O + trans,trans-Farnesyl diphosphate <=> Heme O + Diphosphate (R07411, EC 2.5.1.141). Catalysed by heme o synthase: cyoE (QQ992_00320), cyoE (QQ992_04495).
  Heme O <=> Heme A. Heme O + H2O + 2 Acceptor <=> Heme A + 2 Reduced acceptor (R07412, EC 1.17.99.9). Catalysed by heme a synthase: QQ992_00315.
  Heme <=> Biliverdin-IX-delta. Heme + 3 Reduced acceptor + 3 Oxygen <=> Biliverdin-IX-delta + CO + Fe2+ + 3 Acceptor + 3 H2O (R11816, EC 1.14.99.58). Catalysed by heme oxygenase (biliverdin-IX-beta and delta-forming): QQ992_05310, QQ992_10365; heme oxygenase (biliverdin-IX-beta and delta-forming): QQ992_23230.
  3-Phospho-D-glycerate <=> 3-Phospho-D-glyceroyl phosphate. ATP + 3-Phospho-D-glycerate <=> ADP + 3-Phospho-D-glyceroyl phosphate (R01512, EC 2.7.2.3). Catalysed by phosphoglycerate kinase: QQ992_25755.
  3-Phospho-D-glycerate <=> 3-Phosphonooxypyruvate. 3-Phospho-D-glycerate + NAD+ <=> 3-Phosphonooxypyruvate + NADH + H+ (R01513, EC 1.1.1.95). Catalysed by D-3-phosphoglycerate dehydrogenase / 2-oxoglutarate reductase: serA (QQ992_26765).
  L-Serine <=> Pyruvate. L-Serine <=> Pyruvate + Ammonia (R00220, EC 4.3.1.17, 4.3.1.19). Catalysed by L-serine dehydratase: QQ992_01440, QQ992_05195, QQ992_13350; threonine dehydratase: ilvA (QQ992_12085), ilvA (QQ992_26735).
  L-Serine <=> O-Phospho-L-serine. O-Phospho-L-serine + H2O <=> L-Serine + Orthophosphate (R00582, EC 3.1.3.3). Catalysed by phosphoserine phosphatase: serB (QQ992_25490).
  O-Phospho-L-serine <=> 3-Phosphonooxypyruvate. O-Phospho-L-serine + 2-Oxoglutarate <=> 3-Phosphonooxypyruvate + L-Glutamate (R04173, EC 2.6.1.52). Catalysed by phosphoserine aminotransferase: serC (QQ992_06915).
  L-Cystathionine <=> L-Cysteine. L-Cystathionine + H2O <=> L-Cysteine + Ammonia + 2-Oxobutanoate (R01001, EC 4.4.1.1). Catalysed by cystathionine gamma-lyase: QQ992_21220.
  L-Cystathionine <=> L-Homocysteine. L-Cystathionine + H2O <=> L-Homocysteine + Ammonia + Pyruvate (R01286, EC 4.4.1.13). Catalysed by cysteine-S-conjugate beta-lyase: metC (QQ992_15365).
  L-Homocysteine <=> L-Methionine. 5-Methyltetrahydrofolate + L-Homocysteine <=> Tetrahydrofolate + L-Methionine (R00946, EC 2.1.1.13). Catalysed by 5-methyltetrahydrofolate--homocysteine methyltransferase: metH (QQ992_09755).
  2-(2'-Methylthio)ethylmalic acid <=> 3-(2'-Methylthio)ethylmalic acid (R08620, EC 4.2.1.170). Catalysed by 3-isopropylmalate/(R)-2-methylmalate dehydratase large subunit: leuC.
  2-Oxo-5-methylthiopentanoic acid <=> Homomethionine. 2-Oxo-5-methylthiopentanoic acid + L-Amino acid <=> Homomethionine + 2-Oxo acid (R08622, EC 2.6.1.-). Catalysed by branched-chain amino acid aminotransferase: QQ992_11720.
  L-Homocysteine <=> L-Methionine. 5-Methyltetrahydropteroyltri-L-glutamate + L-Homocysteine <=> Tetrahydropteroyltri-L-glutamate + L-Methionine (R04405, EC 2.1.1.14). Catalysed by 5-methyltetrahydropteroyltriglutamate--homocysteine methyltransferase: QQ992_15135, QQ992_23955.
  D-Glycerate <=> 2-Phospho-D-glycerate. D-Glycerate + ATP <=> 2-Phospho-D-glycerate + ADP (R08572, EC 2.7.1.165). Catalysed by glycerate 2-kinase: QQ992_13155; glycerate 2-kinase: QQ992_19840.
  2-Phospho-D-glycerate <=> Phosphoenolpyruvate. 2-Phospho-D-glycerate <=> Phosphoenolpyruvate + H2O (R00658, EC 4.2.1.11). Catalysed by enolase 1/2/3: eno (QQ992_06145).
  2-Phospho-D-glycerate <=> 3-Phospho-D-glycerate (R01518, EC 5.4.2.12). Catalysed by 2,3-bisphosphoglycerate-independent phosphoglycerate mutase: gpmI (QQ992_26215).
  Ammonia <=> Carbamoyl phosphate. ATP + Ammonia + HCO3- <=> ADP + Carbamoyl phosphate + H2O (R00150, EC 2.7.2.2). Catalysed by carbamate kinase: arcC (QQ992_05280).
  Ammonia <=> L-Glutamine. L-Glutamine + H2O <=> L-Glutamate + Ammonia (R00256, EC 3.5.1.2, 3.5.1.38, 6.3.5.5). Catalysed by glutaminase: glsB (QQ992_16560); carbamoyl-phosphate synthase large subunit: carB; carbamoyl-phosphate synthase small subunit: carA; glutamin-(asparagin-)ase: QQ992_17205.
  L-Proline <=> (S)-1-Pyrroline-5-carboxylate. L-Proline + NAD+ <=> (S)-1-Pyrroline-5-carboxylate + NADH + H+ (R01248, EC 1.5.1.2). Catalysed by pyrroline-5-carboxylate reductase: proC (QQ992_26470).
  L-Proline <=> (S)-1-Pyrroline-5-carboxylate. L-Proline + NADP+ <=> (S)-1-Pyrroline-5-carboxylate + NADPH + H+ (R01251, EC 1.5.1.2). Catalysed by pyrroline-5-carboxylate reductase: proC.
  L-Proline <=> (S)-1-Pyrroline-5-carboxylate. L-Proline + Quinone <=> (S)-1-Pyrroline-5-carboxylate + Hydroquinone (R01253, EC 1.5.5.2). Catalysed by RHH-type transcriptional regulator, proline utilization regulon repressor / proline dehydrogenase / delta 1-pyrroline-5-carboxylate dehydrogenase: putA (QQ992_25665).
  ATP + Glycerol <=> ADP + sn-Glycerol 3-phosphate (R00847, EC 2.7.1.30). Catalysed by glycerol kinase: glpK (QQ992_22445).
  Links D-Glyceraldehyde and D-Glycerate. D-Glyceraldehyde + NAD+ + H2O <=> D-Glycerate + NADH + H+ (R01752, EC 1.2.1.3). Catalysed by aldehyde dehydrogenase (NAD+): QQ992_12685.
  Links Triacylglycerol and 1,2-Diacyl-sn-glycerol. Triacylglycerol + H2O <=> 1,2-Diacyl-sn-glycerol + Fatty acid (R02250, EC 3.1.1.3). Catalysed by triacylglycerol lipase: QQ992_25230.
  CDP-diacylglycerol <=> Phosphatidylserine. CDP-diacylglycerol + L-Serine <=> CMP + Phosphatidylserine (R01800, EC 2.7.8.8). Catalysed by CDP-diacylglycerol---serine O-phosphatidyltransferase: pssA (QQ992_10745); CDP-diacylglycerol---serine O-phosphatidyltransferase: QQ992_04080, QQ992_04085, pssA (QQ992_24215).
  Phosphatidylserine <=> Phosphatidylethanolamine. Phosphatidylserine <=> Phosphatidylethanolamine + CO2 (R02055, EC 4.1.1.65). Catalysed by phosphatidylserine decarboxylase: asd (QQ992_25485).
  Phosphatidate <=> CDP-diacylglycerol. CTP + Phosphatidate <=> Diphosphate + CDP-diacylglycerol (R01799, EC 2.7.7.41). Catalysed by phosphatidate cytidylyltransferase: QQ992_06075, QQ992_24120.
  Phosphatidate <=> 1-Acyl-sn-glycerol 3-phosphate. Phosphatidate + CoA <=> 1-Acyl-sn-glycerol 3-phosphate + Acyl-CoA (R02241, EC 2.3.1.51). Catalysed by 1-acyl-sn-glycerol-3-phosphate acyltransferase: QQ992_00065, QQ992_07370.
  1,2-Diacyl-sn-glycerol <=> Phosphatidate. ATP + 1,2-Diacyl-sn-glycerol <=> ADP + Phosphatidate (R02240, EC 2.7.1.107). Catalysed by diacylglycerol kinase (ATP): QQ992_06260.
  ADP <=> ATP. ATP + NDP <=> ADP + Nucleoside triphosphate (R00331, EC 2.7.4.6). Catalysed by nucleoside-diphosphate kinase: ndk (QQ992_04700).
  L-Glutamate 5-semialdehyde <=> L-Glutamyl 5-phosphate. L-Glutamate 5-semialdehyde + Orthophosphate + NADP+ <=> L-Glutamyl 5-phosphate + NADPH + H+ (R03313, EC 1.2.1.41). Catalysed by glutamate-5-semialdehyde dehydrogenase: QQ992_25005.
